One subsystem of Model Exported from COBRA Toolbox (danielriosgarza/hungerGamesModel), a genome-scale metabolic model of Bacteroides thetaiotaomicron VPI-5482: 21 reactions and 19 genes.

1. alkaline phosphatase (Dihydroneopterin), EC 3.1.3.1
   3 H2O + 2-Amino-4-hydroxy-6-(erythro-1,2,3-trihydroxypropyl)dihydropteridine triphosphate -> 2 H+ + 3 phosphate + Dihydroneopterin  (cytoplasm)
   Genes: BT_0028 or BT_3708 or BT_4363

2. dihydroneopterin aldolase, EC 4.1.2.25
   Dihydroneopterin -> H+ + Glycolaldehyde + 2-Amino-4-hydroxy-6-hydroxymethyl-7,8-dihydropteridine  (cytoplasm)
   Genes: BT_2149

3. dihydropteroate synthase, EC 2.5.1.15
   4-Aminobenzoate + 2-Amino-4-hydroxy-6-hydroxymethyl-7,8-dihydropteridine -> H2O + Dihydropteroate  (cytoplasm)
   Genes: BT_3646

4. 2-amino-4-hydroxy-6-hydroxymethyldihydropteridine diphosphokinase, EC 2.7.6.3
   ATP(4-) + 2-Amino-4-hydroxy-6-hydroxymethyl-7,8-dihydropteridine -> H+ + AMP + 2-Amino-4-hydroxy-6-hydroxymethyl-7,8-dihydropteridine diphosphate  (cytoplasm)
   Genes: BT_3216

5. dihydropteroate synthase, EC 2.5.1.15
   4-Aminobenzoate + 2-Amino-4-hydroxy-6-hydroxymethyl-7,8-dihydropteridine diphosphate -> Diphosphate + Dihydropteroate  (cytoplasm)
   Genes: BT_3646

6. Meso-diaminopimelate D-dehydrogenase, EC 1.4.1.16
   H2O + NADP+ + meso-2,6-Diaminoheptanedioate <-> H+ + NADPH + Ammonium + L-2-Amino-6-oxopimelate  (cytoplasm)
   Genes: BT_1979

7. dihydrofolate reductase, EC 1.5.1.3
   H+ + NADPH + 7,8-Dihydrofolate <-> NADP+ + 5,6,7,8-Tetrahydrofolate  (cytoplasm)
   Genes: BT_0106 or BT_2048

8. tetrahydrofolate NADP oxidoreductase, EC 1.5.1.3
   2 NADP+ + 5,6,7,8-Tetrahydrofolate <-> H+ + 2 NADPH + Folate  (cytoplasm)
   Genes: BT_0106 or BT_2048

9. TetrahydrofolateL-glutamate gamma-ligase (ADP-forming), EC 6.3.2.17
   L-Glutamate + ATP(4-) + 5,6,7,8-Tetrahydrofolate -> H+ + phosphate + ADP + Tetrahydrofolyl-[Glu](2)  (cytoplasm)
   Genes: BT_1335

10. formate-tetrahydrofolate ligase, EC 6.3.4.3
   ATP(4-) + 5,6,7,8-Tetrahydrofolate + Formate -> phosphate + ADP + 10-Formyltetrahydrofolate  (cytoplasm)
   Genes: BT_0737

11. 10-FormyltetrahydrofolateL-glutamate ligase (ADP-forming), EC 6.3.2.17
   4 L-Glutamate + 4 ATP(4-) + 10-Formyltetrahydrofolate -> 4 H+ + 4 phosphate + 4 ADP + 10-formyltetrahydrofolate-[Glu](5)  (cytoplasm)
   Genes: BT_1335

12. formyltetrahydrofolate deformylase, EC 3.5.1.10
   H2O + 10-Formyltetrahydrofolate -> H+ + 5,6,7,8-Tetrahydrofolate + Formate  (cytoplasm)
   Genes: BT_1381

13. Glutamate formiminotransferase (EC 2.1.2.5) @ Glutamate formyltransferase
   L-Glutamate + 5-Formiminotetrahydrofolate <-> H+ + 5,6,7,8-Tetrahydrofolate + N-Formimidoyl-L-glutamate  (cytoplasm)
   Genes: BT_2693

14. methenyltetrahydrofolate cyclohydrolase, EC 3.5.4.9
   H2O + 5,10-Methenyltetrahydrofolate <-> H+ + 10-Formyltetrahydrofolate  (cytoplasm)
   Genes: BT_0737 or BT_1607

15. Formiminotetrahydrofolate cyclodeaminase (EC 4.3.1.4)
   2 H+ + 5-Formiminotetrahydrofolate <-> Ammonium + 5,10-Methenyltetrahydrofolate  (cytoplasm)
   Genes: BT_2691

16. methylenetetrahydrofolate dehydrogenase (NADP), EC 1.5.1.5
   NADP+ + 5,10-Methylenetetrahydrofolate <-> NADPH + 5,10-Methenyltetrahydrofolate  (cytoplasm)
   Genes: BT_1607

17. 5-formethyltetrahydrofolate cyclo-ligase, EC 6.3.3.2
   ATP(4-) + 5-Formyltetrahydrofolate -> phosphate + ADP + 5,10-Methenyltetrahydrofolate  (cytoplasm)
   Genes: BT_4258

18. 2,3,4,5-Tetrahydrodipicolinate conversion to L-2-Amino-6-oxopimelate (spontaneous)
   H2O + H+ + 2,3,4,5-Tetrahydrodipicolinate -> L-2-Amino-6-oxopimelate  (cytoplasm)

19. 5,10-methylenetetrahydrofolate reductase (NADH), EC 1.5.1.20
   2 H+ + NADH + 5,10-Methylenetetrahydrofolate -> NAD+ + 5-Methyltetrahydrofolate  (cytoplasm)
   Genes: BT_3821

20. 5,10-methylenetetrahydrofolatereductase (NADPH), EC 1.5.1.20
   2 H+ + NADPH + 5,10-Methylenetetrahydrofolate -> NADP+ + 5-Methyltetrahydrofolate  (cytoplasm)
   Genes: BT_3821

21. Chorismate L-glutamine aminotransferase, EC 2.6.1.85
   Ammonium + chorismate -> H2O + 4-amino-4-deoxychorismate  (cytoplasm)
   Genes: BT_0531 or BT_0767

Genes: BT_0028, BT_3708, BT_4363, BT_1979, BT_0106, BT_2048, BT_2149, BT_3646, BT_1335, BT_2691, BT_4258, BT_1381, BT_0737, BT_2693, BT_3216, BT_1607, BT_3821, BT_0531, BT_0767

Subsystem: Folate Metabolism